Cell wall biosynthesis in Escherichia coli 3431
Subsystem of AGORA2 Escherichia coli 3431, a genome-scale metabolic model of Escherichia coli 3431, version 2.01. It holds 39 reactions and 37 genes.

- CMP + 2 H+ + Plasmenylethanolamine <=> 1-Alkenyl-2-acylglycerol + CDP-ethanolamine(1-) in the cytosol. R07384, encoded by EC3431_RS07475 or WP_000964131.1.
- Ethanolamine => Acetaldehyde + Ammonium in the cytosol. Ethanolamine ammonia-lyase (EC 4.3.1.7), encoded by (EC3431_RS04090 or WP_000769961.1) or (EC3431_RS04095 or WP_000372316.1) or (EC3431_RS05960 or WP_000423742.1).
- Ethanolamine + phosphate => (2-Aminoethyl)phosphonate + Hydrogen peroxide in the cytosol. Ethanolamine phosphorylase (EC 4.99.1.-), encoded by EC3431_RS18525.
- Acetyl-CoA + D-Glucosamine 1-phosphate => N-Acetyl-D-glucosamine 1-phosphate + CoA + H+ in the cytosol. glucosamine-1-phosphate N-acetyltransferase (EC 2.3.1.157), encoded by 670892.3.1151_5_4.peg.
- ATP + Ammonium + Undecaprenyl-diphospho-N-acetylmuramoyl-(N-acetylglucosamine)-L-alanyl-D-glutamyl-L-lysyl-D-alanyl-D-alanine => ADP + H+ + phosphate + Undecaprenyl-diphospho-N-acetylmuramoyl-(N-acetylglucosamine)-L-alanyl-D-glutaminyl-L-lysyl-D-alanyl-D-alanine in the cytosol. glutamine synthetase (uaaAgld) (EC 6.3.1.2), encoded by EC3431_RS18255.
- 3-hydroxyadipyl-CoA + NAD+ => 2 H+ + NADH + 3-Oxoadipyl-CoA in the cytosol. 3-hydroxybutyryl-CoA dehydrogenase (EC 1.1.1.157), no gene assigned.
- Glycerol 3-phosphate + fa6coa,Iso-C16:0 CoA Isohexadecanoyl-CoA <=> 1-hexadecanoyl-sn-glycerol 3-phosphate + CoA in the cytosol. Hexadecanoyl(palmitoyl)-glycerol-3-phosphate O-acyltransferase, encoded by (EC3431_RS13285 or WP_001272796.1) or (EC3431_RS15935 and EC3431_RS11765).
- D-Glucosamine 1-phosphate <=> D-Glucosamine 6-phosphate in the cytosol. phosphoglucosamine mutase (EC 5.4.2.10), encoded by 670892.3.2790_3.peg.
- Glycerol 3-phosphate + Stearoyl-CoA (n-C18:0CoA) => 1-octadecanoyl-sn-glycerol 3-phosphate + CoA in the cytosol. Stearoyl-glycerol-3-phosphate O-acyltransferase, encoded by (EC3431_RS13285 or WP_001272796.1) or (EC3431_RS15935 and EC3431_RS11765).
- Glycerol 3-phosphate + Tetradecanoyl-CoA (n-C14:0CoA) <=> 1-tetradecanoyl-sn-glycerol 3-phosphate + CoA in the cytosol. Tetradecanoyl-CoA(myristoyl)-glycerol-3-phosphate O-acyltransferase, encoded by (WP_001272796.1 or EC3431_RS13285) or (EC3431_RS11765 and EC3431_RS15935).
- dTDP-4-dehydro-6-deoxy-alpha-D-glucose(2-) + L-glutamate => 2-Oxoglutarate + dTDP-4-amino-4,6-dideoxy-D-galactose in the cytosol. dTDP-4-amino-4,6-dideoxy-D-glucose transaminase (EC 2.6.1.59), encoded by EC3431_RS17920.
- Acetyl-CoA + dTDP-4-amino-4,6-dideoxy-D-galactose => CoA + dTDP-4-acetamido-4,6-dideoxy-D-galactose + H+ in the cytosol. dTDP-4-amino-4,6-dideoxy-D-glucose acetyltransferase (EC 2.3.1.210), encoded by EC3431_RS17915.
- dTDP-4-dehydro-6-deoxy-alpha-D-glucose(2-) => dTDP-4-dehydro-6-deoxy-L-mannose(2-) in the cytosol. DTDP-4-Dehydrorhamnose 3, 5-Epimerase (EC 5.1.3.13), no gene assigned.
- Myristoyllipoteichoic acid (n=24), linked, unsubstituted + 24 UDP-N-acetyl-alpha-D-glucosamine(2-) <=> 24 H+ + Myristoyllipoteichoic acid (n=24), linked, N-acetyl-D-glucosamine + 24 UDP in the cytosol. myristoyl-lipoteichoic acid synthesis (n=24), linked, N-acetylglucosamine substituted (EC 2.7.8.-), encoded by EC3431_RS17885 or EC3431_RS21775.
- Palmitoyllipoteichoic acid (n=24), linked, unsubstituted + 24 UDP-N-acetyl-alpha-D-glucosamine(2-) <=> 24 H+ + Palmitoyllipoteichoic acid (n=24), linked, N-acetyl-D-glucosamine + 24 UDP in the cytosol. palmitoyl-lipoteichoic acid synthesis (n=24), linked, N-acetylglucosamine substituted (EC 2.7.8.-), encoded by EC3431_RS17885 or EC3431_RS21775.
- Stearoyllipoteichoic acid (n=24), linked, unsubstituted + 24 UDP-N-acetyl-alpha-D-glucosamine(2-) <=> 24 H+ + Stearoyllipoteichoic acid (n=24), linked, N-acetyl-D-glucosamine + 24 UDP in the cytosol. stearoyl-lipoteichoic acid synthesis (n=24), linked, N-acetylglucosamine substituted (EC 2.7.8.-), encoded by EC3431_RS17885 or EC3431_RS21775.
- Anteisopentadecanoyllipoteichoic acid (n=24), linked, unsubstituted + 24 UDP-N-acetyl-alpha-D-glucosamine(2-) <=> Anteisopentadecanoyllipoteichoic acid (n=24), linked, N-acetyl-D-glucosamine + 24 H+ + 24 UDP in the cytosol. anteisopentadecanoyl-lipoteichoic acid synthesis (n=24), linked, N-acetylglucosamine substituted (EC 2.7.8.-), encoded by EC3431_RS21775 or EC3431_RS17885.
- Anteisoheptadecanoyllipoteichoic acid (n=24), linked, unsubstituted + 24 UDP-N-acetyl-alpha-D-glucosamine(2-) <=> Anteisoheptadecanoyllipoteichoic acid (n=24), linked, N-acetyl-D-glucosamine + 24 H+ + 24 UDP in the cytosol. anteisoheptadecanoyl-lipoteichoic acid synthesis (n=24), linked, N-acetylglucosamine substituted (EC 2.7.8.-), encoded by EC3431_RS17885 or EC3431_RS21775.
- Isotetradecanoyllipoteichoic acid (n=24), linked, unsubstituted + 24 UDP-N-acetyl-alpha-D-glucosamine(2-) <=> 24 H+ + Isotetradecanoyllipoteichoic acid (n=24), linked, N-acetyl-D-glucosamine + 24 UDP in the cytosol. isotetradecanoyl-lipoteichoic acid synthesis (n=24), linked, N-acetylglucosamine substituted (EC 2.7.8.-), encoded by EC3431_RS17885 or EC3431_RS21775.
- Isopentadecanoyllipoteichoic acid (n=24), linked, unsubstituted + 24 UDP-N-acetyl-alpha-D-glucosamine(2-) <=> 24 H+ + Isopentadecanoyllipoteichoic acid (n=24), linked, N-acetyl-D-glucosamine + 24 UDP in the cytosol. isopentadecanoyl-lipoteichoic acid synthesis (n=24), linked, N-acetylglucosamine substituted (EC 2.7.8.-), encoded by EC3431_RS17885 or EC3431_RS21775.
- Isohexadecanoyllipoteichoic acid (n=24), linked, unsubstituted + 24 UDP-N-acetyl-alpha-D-glucosamine(2-) <=> 24 H+ + Isohexadecanoyllipoteichoic acid (n=24), linked, N-acetyl-D-glucosamine + 24 UDP in the cytosol. isohexadecanoyl-lipoteichoic acid synthesis (n=24), linked, N-acetylglucosamine substituted (EC 2.7.8.-), encoded by EC3431_RS21775 or EC3431_RS17885.
- Isoheptadecanoyllipoteichoic acid (n=24), linked, unsubstituted + 24 UDP-N-acetyl-alpha-D-glucosamine(2-) <=> 24 H+ + Isoheptadecanoyllipoteichoic acid (n=24), linked, N-acetyl-D-glucosamine + 24 UDP in the cytosol. isoheptadecanoyl-lipoteichoic acid synthesis (n=24), linked, N-acetylglucosamine substituted (EC 2.7.8.-), encoded by EC3431_RS17885 or EC3431_RS21775.
- H+ + NADPH + UDP-N-acetyl-3-O-(1-carboxyvinyl)-D-glucosamine => NADP+ + UDP-N-acetylmuramate in the cytosol. UDP-N-acetylenolpyruvoylglucosamine reductase (EC 1.1.1.158), encoded by EC3431_RS13625 or WP_001016699.1.
- L-alanine + ATP + UDP-N-acetylmuramate => ADP + H+ + phosphate + UDP-N-acetylmuramoyl-L-alanine in the cytosol. UDP-N-acetylmuramoyl-L-alanine synthetase (EC 6.3.2.8), encoded by EC3431_RS07495 or (WP_000044843.1 or WP_000919231.1).
- ATP + D-Glutamate + UDP-N-acetylmuramoyl-L-alanine => ADP + H+ + phosphate + UDP-N-acetylmuramoyl-L-alanyl-D-glutamate in the cytosol. UDP-N-acetylmuramoyl-L-alanyl-D-glutamate synthetase (EC 6.3.2.9), encoded by EC3431_RS07480.
- ATP + L-lysine + UDP-N-acetylmuramoyl-L-alanyl-D-glutamate <=> ADP + H+ + phosphate + UDP-N-acetylmuramoyl-L-alanyl-alpha-D-glutamyl-L-lysine in the cytosol. UDP-N-acetylmuramoyl-L-alanyl-D-glutamate:L-lysine ligase, encoded by EC3431_RS01540 or WP_000192748.1.
- meso-2,6-Diaminoheptanedioate + ATP + UDP-N-acetylmuramoyl-L-alanyl-D-glutamate => ADP + H+ + phosphate + UDP-N-acetylmuramoyl-L-alanyl-D-gamma-glutamyl-meso-2,6-diaminopimelate in the cytosol. UDP-N-acetylmuramoyl-L-alanyl-D-glutamyl-meso-2,6-diaminopimelate synthetase (EC 6.3.2.13), encoded by EC3431_RS07465.
- D-Alanyl-D-alanine + ATP + UDP-N-acetylmuramoyl-L-alanyl-D-gamma-glutamyl-meso-2,6-diaminopimelate => ADP + H+ + phosphate + UDP-N-acetylmuramoyl-L-alanyl-D-glutamyl-meso-2,6-diaminopimeloyl-D-alanyl-D-alanine in the cytosol. UDP-N-acetylmuramoyl-L-alanyl-D-glutamyl-meso-2,6-diaminopimeloyl-D-alanyl-D-alanine synthetase (EC 6.3.2.15), no gene assigned.
- Undecaprenyl phosphate + UDP-N-acetylmuramoyl-L-alanyl-D-glutamyl-meso-2,6-diaminopimeloyl-D-alanyl-D-alanine => Undecaprenyl-diphospho-N-acetylmuramoyl-L-alanyl-D-glutamyl-meso-2,6-diaminopimeloyl-D-alanyl-D-alanine + UMP in the cytosol. phospho-N-acetylmuramoyl-pentapeptide-transferase (meso-2,6-diaminopimelate) (EC 2.7.8.13), encoded by EC3431_RS07475 or WP_000964131.1.
- UDP-N-acetyl-alpha-D-glucosamine(2-) + Undecaprenyl-diphospho-N-acetylmuramoyl-L-alanyl-D-glutamyl-meso-2,6-diaminopimeloyl-D-alanyl-D-alanine => H+ + Undecaprenyl-diphospho-N-acetylmuramoyl-(N-acetylglucosamine)-L-ala-D-glu-meso-2,6-diaminopimeloyl-D-ala-D-ala + UDP in the cytosol. UDP-N-acetylglucosamine-N-acetylmuramyl-(pentapeptide)pyrophosphoryl-undecaprenol N-acetylglucosamine transferase (EC 2.4.1.227), encoded by EC3431_RS07490 or WP_000016560.1.
- ATP + Ammonium + Undecaprenyl-diphospho-N-acetylmuramoyl-(N-acetylglucosamine)-L-ala-D-glu-meso-2,6-diaminopimeloyl-D-ala-D-ala => ADP + H+ + phosphate + Undecaprenyl-diphospho-N-acetylmuramoyl-(N-acetylglucosamine)-L-alanyl-D-glutaminyl-meso-2,6-diaminopimeloyl-D-alanyl-D-alanine in the cytosol. glutamine synthetase (uaagmda) (EC 6.3.1.2), encoded by EC3431_RS18255.
- Peptidoglycan polymer (n-1 subunits) + H+ + Undecaprenyl-diphospho-N-acetylmuramoyl-(N-acetylglucosamine)-L-ala-D-glu-meso-2,6-diaminopimeloyl-D-ala-D-ala => Peptidoglycan polymer (n subunits) + CO2 + Undecaprenyl diphosphate in the cytosol. Peptidoglycan subunit synthesis, encoded by EC3431_RS18400 or EC3431_RS07755.
- H2O + Undecaprenyl diphosphate => H+ + phosphate + Undecaprenyl phosphate in the cytosol. undecaprenyl-diphosphatase (EC 3.6.1.27), encoded by WP_001295291.1 or EC3431_RS11775 or WP_001281927.1.
- UDP-N-acetyl-alpha-D-glucosamine(2-) + Undecaprenyl phosphate => UMP + Undecaprenyl diphospho N-acetyl-glucosamine in the cytosol. UDP-N-acetylglucosamine:undecaprenylphosphate N-acetylglucosamine -1-phosphate transferase (EC 2.7.8.33), encoded by EC3431_RS21775 or EC3431_RS17885.
- UDP-N-acetylmuramoyl-L-alanyl-gamma-D-glutamyl-L-lysyl-D-alanyl-D-alanine + Undecaprenyl phosphate => Undecaprenyl-diphospho-N-acetylmuramoyl-L-alanyl-gamma-D-glutamyl-L-lysyl-D-alanyl-D-alanine + UMP in the cytosol. phospho-N-acetylmuramoyl-pentapeptide-transferase (gamma-glutamate) (EC 2.7.8.13), encoded by EC3431_RS07475 or WP_000964131.1.
- Undecaprenyl-diphospho-N-acetylmuramoyl-L-alanyl-gamma-D-glutamyl-L-lysyl-D-alanyl-D-alanine + UDP-N-acetyl-alpha-D-glucosamine(2-) => H+ + Undecaprenyl-diphospho-N-acetylmuramoyl-(N-acetylglucosamine)-L-alanyl-gamma-D-glutamyl-L-lysyl-D-alanyl-D-alanine + UDP in the cytosol. UDP-N-acetylglucosamine-N-acetylmuramyl-(pentapeptide)pyrophosphoryl-undecaprenol N-acetylglucosamine transferase (EC 2.4.1.227), encoded by WP_000016560.1 or EC3431_RS07490.
- ATP + Ammonium + Undecaprenyl-diphospho-N-acetylmuramoyl-(N-acetylglucosamine)-L-alanyl-gamma-D-glutamyl-L-lysyl-D-alanyl-D-alanine => ADP + H+ + phosphate + Undecaprenyl-diphospho-N-acetylmuramoyl-(N-acetylglucosamine)-L-alanyl-D-isoglutaminyl-L-lysyl-D-alanyl-D-alanine in the cytosol. glutamine synthetase (uaaGgla) (EC 6.3.1.2), encoded by EC3431_RS18255.
- Farnesyl diphosphate + 8 Isopentenyl diphosphate => 8 Diphosphate + Undecaprenyl diphosphate in the cytosol. Undecaprenyl diphosphate synthase (EC 2.5.1.31), no gene assigned.
- 2-Octaprenyl-6-methoxy-1,4-benzoquinone + S-Adenosyl-L-methionine => 2-Octaprenyl-3-methyl-6-methoxy-1,4-benzoquinone + S-Adenosyl-L-homocysteine + H+ in the cytosol. URFGTT (EC 2.1.1.-), encoded by 670892.3.1057_13.peg.